# Biosynthesis of secondary metabolites - Shewanella eurypsychrophilus (part 1 of 3)
KEGG pathway seur01110
Organism: Shewanella eurypsychrophilus (Prokaryotes > Bacteria > other Gammaproteobacteria > Shewanella)
The steps and any description are KEGG's general ones. This genome's genes are matched to them by orthology.
Class: Pathway map

Heme biosynthesis, plants and bacteria, glutamate => heme (module M00121, complete in this genome)
(1) L-Glutamate <=> L-Glutamyl-tRNA(Glu). tRNA(Glu) + L-Glutamate + ATP <=> L-Glutamyl-tRNA(Glu) + Diphosphate + AMP (R05578, EC 6.1.1.17). Catalysed by glutamyl-tRNA synthetase: gltX (FM038_015165).
(2) L-Glutamyl-tRNA(Glu) <=> (S)-4-Amino-5-oxopentanoate. L-Glutamyl-tRNA(Glu) + NADPH + H+ <=> (S)-4-Amino-5-oxopentanoate + tRNA(Glu) + NADP+ (R04109, EC 1.2.1.70). Catalysed by glutamyl-tRNA reductase: hemA (FM038_25900).
(3) (S)-4-Amino-5-oxopentanoate <=> 5-Aminolevulinate. 5-Aminolevulinate <=> (S)-4-Amino-5-oxopentanoate (R02272, EC 5.4.3.8). Catalysed by glutamate-1-semialdehyde 2,1-aminomutase: hemL (FM038_005465), FM038_019625.
(4) 5-Aminolevulinate <=> Porphobilinogen. 2 5-Aminolevulinate <=> Porphobilinogen + 2 H2O (R00036, EC 4.2.1.24). Catalysed by porphobilinogen synthase: hemB (FM038_002630).
(5) Porphobilinogen <=> Hydroxymethylbilane. 4 Porphobilinogen + H2O <=> Hydroxymethylbilane + 4 Ammonia (R00084, EC 2.5.1.61). Catalysed by hydroxymethylbilane synthase: hemC (FM038_002510).
(6) Hydroxymethylbilane <=> Uroporphyrinogen III. Hydroxymethylbilane <=> Uroporphyrinogen III + H2O (R03165, EC 4.2.1.75). Catalysed by uroporphyrinogen-III synthase: FM038_002505.
(7) Uroporphyrinogen III <=> Coproporphyrinogen III. Uroporphyrinogen III <=> Coproporphyrinogen III + 4 CO2 (R03197, EC 4.1.1.37). Catalysed by uroporphyrinogen decarboxylase: hemE (FM038_002010).
(8) Coproporphyrinogen III <=> Protoporphyrinogen IX. Coproporphyrinogen III + Oxygen <=> Protoporphyrinogen IX + 2 CO2 + 2 H2O (R03220, EC 1.3.3.3). Catalysed by coproporphyrinogen III oxidase: hemF (FM038_000205). Alternatively: Coproporphyrinogen III + 2 S-Adenosyl-L-methionine <=> Protoporphyrinogen IX + 2 CO2 + 2 L-Methionine + 2 5'-Deoxyadenosine (R06895, EC 1.3.98.3). Catalysed by oxygen-independent coproporphyrinogen III oxidase: hemN (FM038_000490).
(9) Protoporphyrinogen IX <=> Protoporphyrin. Protoporphyrinogen IX + 3 Quinone <=> Protoporphyrin + 3 Hydroquinone (R09489, EC 1.3.5.3). Catalysed by menaquinone-dependent protoporphyrinogen oxidase: hemG (FM038_000115), hemG (FM038_000140), hemG (FM038_020585).
(10) Protoporphyrin <=> Heme. Protoporphyrin + Fe2+ <=> Heme + 2 H+ (R00310, EC 4.98.1.1). Catalysed by protoporphyrin/coproporphyrin ferrochelatase: hemH (FM038_009010).

Valine/isoleucine biosynthesis, pyruvate => valine / 2-oxobutanoate => isoleucine (module M00019, complete in this genome)
(1) Pyruvate <=> (S)-2-Acetolactate. (S)-2-Acetolactate + CO2 <=> 2 Pyruvate (R00226, EC 2.2.1.6). Catalysed by acetolactate synthase I/II/III large subunit: ilvG (FM038_002305), FM038_009905, FM038_019225; acetolactate synthase I/III small subunit: ilvN (FM038_009900); acetolactate synthase II small subunit: ilvM (FM038_002310).
(2) (S)-2-Acetolactate <=> 3-Hydroxy-3-methyl-2-oxobutanoic acid (R05071, EC 1.1.1.86). Catalysed by ketol-acid reductoisomerase: ilvC (FM038_002295).
(3) 3-Hydroxy-3-methyl-2-oxobutanoic acid <=> (R)-2,3-Dihydroxy-3-methylbutanoate. (R)-2,3-Dihydroxy-3-methylbutanoate + NADP+ <=> 3-Hydroxy-3-methyl-2-oxobutanoic acid + NADPH + H+ (R04440, EC 1.1.1.86). Catalysed by ketol-acid reductoisomerase: ilvC.
Alternative to steps 2-3: (S)-2-Acetolactate => (R)-2,3-Dihydroxy-3-methylbutanoate. (R)-2,3-Dihydroxy-3-methylbutanoate + NADP+ <=> (S)-2-Acetolactate + NADPH + H+ (R04439, EC 1.1.1.86). Catalysed by ketol-acid reductoisomerase: ilvC.
(4) (R)-2,3-Dihydroxy-3-methylbutanoate <=> 3-Methyl-2-oxobutanoic acid. (R)-2,3-Dihydroxy-3-methylbutanoate <=> 3-Methyl-2-oxobutanoic acid + H2O (R04441, EC 4.2.1.9). Catalysed by dihydroxy-acid dehydratase: ilvD (FM038_002320).
(5) 3-Methyl-2-oxobutanoic acid <=> L-Valine. L-Valine + 2-Oxoglutarate <=> 3-Methyl-2-oxobutanoic acid + L-Glutamate (R01214, EC 2.6.1.42). Catalysed by branched-chain amino acid aminotransferase: FM038_002315, FM038_022905.
(6) New starting compound: 2-Oxobutanoate <=> (S)-2-Aceto-2-hydroxybutanoate. Pyruvate + 2-Oxobutanoate <=> (S)-2-Aceto-2-hydroxybutanoate + CO2 (R08648, EC 2.2.1.6). Catalysed by acetolactate synthase I/II/III large subunit: ilvG, FM038_009905, FM038_019225; acetolactate synthase I/III small subunit: ilvN; acetolactate synthase II small subunit: ilvM.
(7) (S)-2-Aceto-2-hydroxybutanoate <=> (R)-3-Hydroxy-3-methyl-2-oxopentanoate (R05069, EC 1.1.1.86). Catalysed by ketol-acid reductoisomerase: ilvC.
(8) (R)-3-Hydroxy-3-methyl-2-oxopentanoate <=> (R)-2,3-Dihydroxy-3-methylpentanoate. (R)-2,3-Dihydroxy-3-methylpentanoate + NADP+ <=> (R)-3-Hydroxy-3-methyl-2-oxopentanoate + NADPH + H+ (R05068, EC 1.1.1.86). Catalysed by ketol-acid reductoisomerase: ilvC.
(9) (R)-2,3-Dihydroxy-3-methylpentanoate <=> (S)-3-Methyl-2-oxopentanoic acid. (R)-2,3-Dihydroxy-3-methylpentanoate <=> (S)-3-Methyl-2-oxopentanoic acid + H2O (R05070, EC 4.2.1.9). Catalysed by dihydroxy-acid dehydratase: ilvD.
(10) (S)-3-Methyl-2-oxopentanoic acid <=> L-Isoleucine. L-Isoleucine + 2-Oxoglutarate <=> (S)-3-Methyl-2-oxopentanoic acid + L-Glutamate (R02199, EC 2.6.1.42). Catalysed by branched-chain amino acid aminotransferase: FM038_002315, FM038_022905.

Histidine biosynthesis, PRPP => histidine (module M00026, complete in this genome)
(1) 5-Phospho-alpha-D-ribose 1-diphosphate <=> 1-(5-Phospho-D-ribosyl)-ATP. 1-(5-Phospho-D-ribosyl)-ATP + Diphosphate <=> ATP + 5-Phospho-alpha-D-ribose 1-diphosphate (R01071, EC 2.4.2.17). Catalysed by ATP phosphoribosyltransferase: hisG (FM038_010395).
(2) 1-(5-Phospho-D-ribosyl)-ATP <=> Phosphoribosyl-AMP. 1-(5-Phospho-D-ribosyl)-ATP + H2O <=> Phosphoribosyl-AMP + Diphosphate (R04035, EC 3.6.1.31). Catalysed by phosphoribosyl-AMP cyclohydrolase / phosphoribosyl-ATP pyrophosphohydrolase: FM038_010360.
(3) Phosphoribosyl-AMP <=> 5-(5-Phospho-D-ribosylaminoformimino)-1-(5-phosphoribosyl)-imidazole-4-carboxamide. Phosphoribosyl-AMP + H2O <=> 5-(5-Phospho-D-ribosylaminoformimino)-1-(5-phosphoribosyl)-imidazole-4-carboxamide (R04037, EC 3.5.4.19). Catalysed by phosphoribosyl-AMP cyclohydrolase / phosphoribosyl-ATP pyrophosphohydrolase: FM038_010360.
(4) 5-(5-Phospho-D-ribosylaminoformimino)-1-(5-phosphoribosyl)-imidazole-4-carboxamide <=> N-(5'-Phospho-D-1'-ribulosylformimino)-5-amino-1-(5''-phospho-D-ribosyl)-4-imidazolecarboxamide (R04640, EC 5.3.1.16). Catalysed by phosphoribosylformimino-5-aminoimidazole carboxamide ribotide isomerase: hisA (FM038_010370).
(5) N-(5'-Phospho-D-1'-ribulosylformimino)-5-amino-1-(5''-phospho-D-ribosyl)-4-imidazolecarboxamide <=> D-erythro-1-(Imidazol-4-yl)glycerol 3-phosphate. N-(5'-Phospho-D-1'-ribulosylformimino)-5-amino-1-(5''-phospho-D-ribosyl)-4-imidazolecarboxamide + L-Glutamine <=> D-erythro-1-(Imidazol-4-yl)glycerol 3-phosphate + 1-(5'-Phosphoribosyl)-5-amino-4-imidazolecarboxamide + L-Glutamate (R04558, EC 4.3.2.10). Catalysed by imidazole glycerol-phosphate synthase subunit HisF: hisF (FM038_010365); imidazole glycerol-phosphate synthase subunit HisH: hisH (FM038_010375).
(6) D-erythro-1-(Imidazol-4-yl)glycerol 3-phosphate <=> 3-(Imidazol-4-yl)-2-oxopropyl phosphate. D-erythro-1-(Imidazol-4-yl)glycerol 3-phosphate <=> 3-(Imidazol-4-yl)-2-oxopropyl phosphate + H2O (R03457, EC 4.2.1.19). Catalysed by imidazoleglycerol-phosphate dehydratase / histidinol-phosphatase: hisB (FM038_010380).
(7) 3-(Imidazol-4-yl)-2-oxopropyl phosphate <=> L-Histidinol phosphate. L-Histidinol phosphate + 2-Oxoglutarate <=> 3-(Imidazol-4-yl)-2-oxopropyl phosphate + L-Glutamate (R03243, EC 2.6.1.9). Catalysed by histidinol-phosphate aminotransferase: hisC (FM038_010385).
(8) L-Histidinol phosphate <=> L-Histidinol. L-Histidinol phosphate + H2O <=> L-Histidinol + Orthophosphate (R03013, EC 3.1.3.15). Catalysed by imidazoleglycerol-phosphate dehydratase / histidinol-phosphatase: hisB.
(9) L-Histidinol <=> L-Histidinal. L-Histidinol + NAD+ <=> L-Histidinal + NADH + H+ (R03012, EC 1.1.1.23). Catalysed by histidinol dehydrogenase: hisD (FM038_010390).
(10) L-Histidinal <=> L-Histidine. L-Histidinal + H2O + NAD+ <=> L-Histidine + NADH + H+ (R01163, EC 1.1.1.23). Catalysed by histidinol dehydrogenase: hisD.

Riboflavin biosynthesis, plants and bacteria, GTP => riboflavin/FMN/FAD (module M00125, complete in this genome)
(1) GTP <=> 2,5-Diamino-6-(5-phospho-D-ribosylamino)pyrimidin-4(3H)-one. GTP + 4 H2O <=> Formate + 2,5-Diamino-6-(5-phospho-D-ribosylamino)pyrimidin-4(3H)-one + 2 Orthophosphate (R00425, EC 3.5.4.25). Catalysed by GTP cyclohydrolase II: ribA (FM038_008135); 3,4-dihydroxy 2-butanone 4-phosphate synthase / GTP cyclohydrolase II: ribB (FM038_017970).
(2) 2,5-Diamino-6-(5-phospho-D-ribosylamino)pyrimidin-4(3H)-one <=> 5-Amino-6-(5'-phosphoribosylamino)uracil. 2,5-Diamino-6-(5-phospho-D-ribosylamino)pyrimidin-4(3H)-one + H2O <=> 5-Amino-6-(5'-phosphoribosylamino)uracil + Ammonia (R03459, EC 3.5.4.26). Catalysed by diaminohydroxyphosphoribosylaminopyrimidine deaminase / 5-amino-6-(5-phosphoribosylamino)uracil reductase: ribD (FM038_017980).
(3) 5-Amino-6-(5'-phosphoribosylamino)uracil <=> 5-Amino-6-(5'-phospho-D-ribitylamino)uracil. 5-Amino-6-(5'-phospho-D-ribitylamino)uracil + NADP+ <=> 5-Amino-6-(5'-phosphoribosylamino)uracil + NADPH + H+ (R03458, EC 1.1.1.193). Catalysed by diaminohydroxyphosphoribosylaminopyrimidine deaminase / 5-amino-6-(5-phosphoribosylamino)uracil reductase: ribD.
(4) 5-Amino-6-(5'-phospho-D-ribitylamino)uracil <=> 5-Amino-6-(1-D-ribitylamino)uracil. 5-Amino-6-(5'-phospho-D-ribitylamino)uracil + H2O <=> 5-Amino-6-(1-D-ribitylamino)uracil + Orthophosphate (R07280, EC 3.1.3.104). Catalysed by FMN hydrolase / 5-amino-6-(5-phospho-D-ribitylamino)uracil phosphatase: FM038_002545.
(5) New starting compound: D-Ribulose 5-phosphate <=> L-3,4-Dihydroxybutan-2-one 4-phosphate. D-Ribulose 5-phosphate <=> L-3,4-Dihydroxybutan-2-one 4-phosphate + Formate (R07281, EC 4.1.99.12). Catalysed by 3,4-dihydroxy 2-butanone 4-phosphate synthase: ribB (FM038_024350); 3,4-dihydroxy 2-butanone 4-phosphate synthase / GTP cyclohydrolase II: ribB.
(6) 5-Amino-6-(1-D-ribitylamino)uracil + L-3,4-Dihydroxybutan-2-one 4-phosphate <=> 6,7-Dimethyl-8-(D-ribityl)lumazine. 5-Amino-6-(1-D-ribitylamino)uracil + L-3,4-Dihydroxybutan-2-one 4-phosphate <=> 6,7-Dimethyl-8-(D-ribityl)lumazine + 2 H2O + Orthophosphate (R04457, EC 2.5.1.78). Catalysed by 6,7-dimethyl-8-ribityllumazine synthase: ribE (FM038_017965).
(7) 6,7-Dimethyl-8-(D-ribityl)lumazine <=> Riboflavin. 2 6,7-Dimethyl-8-(D-ribityl)lumazine <=> Riboflavin + 5-Amino-6-(1-D-ribitylamino)uracil (R00066, EC 2.5.1.9). Catalysed by riboflavin synthase: FM038_011715, FM038_017975.
(8) Riboflavin <=> FMN. ATP + Riboflavin <=> ADP + FMN (R00549, EC 2.7.1.26). Catalysed by riboflavin kinase / FMN adenylyltransferase: ribF (FM038_006165).
(9) FMN <=> FAD. ATP + FMN <=> Diphosphate + FAD (R00161, EC 2.7.7.2). Catalysed by riboflavin kinase / FMN adenylyltransferase: ribF.

Menaquinone biosynthesis, chorismate (+ polyprenyl-PP) => menaquinol (module M00116, complete in this genome)
(1) Chorismate <=> Isochorismate (R01717, EC 5.4.4.2). Catalysed by menaquinone-specific isochorismate synthase: FM038_000695.
(2) Isochorismate <=> 2-Succinyl-5-enolpyruvyl-6-hydroxy-3-cyclohexene-1-carboxylate. Isochorismate + 2-Oxoglutarate <=> 2-Succinyl-5-enolpyruvyl-6-hydroxy-3-cyclohexene-1-carboxylate + CO2 (R08165, EC 2.2.1.9). Catalysed by 2-succinyl-5-enolpyruvyl-6-hydroxy-3-cyclohexene-1-carboxylate synthase: menD (FM038_001255).
(3) 2-Succinyl-5-enolpyruvyl-6-hydroxy-3-cyclohexene-1-carboxylate <=> (1R,6R)-6-Hydroxy-2-succinylcyclohexa-2,4-diene-1-carboxylate. 2-Succinyl-5-enolpyruvyl-6-hydroxy-3-cyclohexene-1-carboxylate <=> (1R,6R)-6-Hydroxy-2-succinylcyclohexa-2,4-diene-1-carboxylate + Pyruvate (R08166, EC 4.2.99.20). Catalysed by 2-succinyl-6-hydroxy-2,4-cyclohexadiene-1-carboxylate synthase: menH (FM038_001250).
(4) (1R,6R)-6-Hydroxy-2-succinylcyclohexa-2,4-diene-1-carboxylate <=> 2-Succinylbenzoate. 2-Succinylbenzoate + H2O <=> (1R,6R)-6-Hydroxy-2-succinylcyclohexa-2,4-diene-1-carboxylate (R04031, EC 4.2.1.113). Catalysed by o-succinylbenzoate synthase: menC (FM038_001245).
(5) 2-Succinylbenzoate <=> 2-Succinylbenzoyl-CoA. ATP + 2-Succinylbenzoate + CoA <=> AMP + Diphosphate + 2-Succinylbenzoyl-CoA (R04030, EC 6.2.1.26). Catalysed by o-succinylbenzoate---CoA ligase: menE (FM038_001240).
(6) 2-Succinylbenzoyl-CoA <=> 1,4-Dihydroxy-2-naphthoyl-CoA. 2-Succinylbenzoyl-CoA <=> 1,4-Dihydroxy-2-naphthoyl-CoA + H2O (R07263, EC 4.1.3.36). Catalysed by naphthoate synthase: FM038_025000.
(7) 1,4-Dihydroxy-2-naphthoyl-CoA <=> 1,4-Dihydroxy-2-naphthoate. 1,4-Dihydroxy-2-naphthoyl-CoA + H2O <=> 1,4-Dihydroxy-2-naphthoate + CoA (R07262, EC 3.1.2.28). Catalysed by 1,4-dihydroxy-2-naphthoyl-CoA hydrolase: FM038_003695.
(8) 1,4-Dihydroxy-2-naphthoate + all-trans-Polyprenyl diphosphate <=> Demethylmenaquinol. all-trans-Polyprenyl diphosphate + 1,4-Dihydroxy-2-naphthoate <=> Demethylmenaquinol + Diphosphate + CO2 (R10757, EC 2.5.1.74). Catalysed by 1,4-dihydroxy-2-naphthoate polyprenyltransferase: FM038_006855.
(9) Demethylmenaquinol <=> Menaquinol. Demethylmenaquinol + S-Adenosyl-L-methionine <=> Menaquinol + S-Adenosyl-L-homocysteine (R09736, EC 2.1.1.163). Catalysed by demethylmenaquinone methyltransferase / 2-methoxy-6-polyprenyl-1,4-benzoquinol methylase: ubiE (FM038_002675).

Ubiquinone biosynthesis, prokaryotes, chorismate (+ polyprenyl-PP) => ubiquinol (module M00117, complete in this genome)
(1) Chorismate <=> 4-Hydroxybenzoate. 4-Hydroxybenzoate + Pyruvate <=> Chorismate (R01302, EC 4.1.3.40). Catalysed by chorismate lyase: FM038_024705.
(2) 4-Hydroxybenzoate + all-trans-Polyprenyl diphosphate <=> 4-Hydroxy-3-polyprenylbenzoate. all-trans-Polyprenyl diphosphate + 4-Hydroxybenzoate <=> 4-Hydroxy-3-polyprenylbenzoate + Diphosphate (R05000, EC 2.5.1.39). Catalysed by 4-hydroxybenzoate polyprenyltransferase: ubiA (FM038_002185).
(3) 4-Hydroxy-3-polyprenylbenzoate <=> 2-Polyprenylphenol. 2-Polyprenylphenol + CO2 <=> 4-Hydroxy-3-polyprenylbenzoate (R04985, EC 4.1.1.98). Catalysed by 4-hydroxy-3-polyprenylbenzoate decarboxylase: ubiD (FM038_022765); flavin prenyltransferase: FM038_003830.
(4) 2-Polyprenylphenol <=> 2-Polyprenyl-6-hydroxyphenol. 2-Polyprenylphenol + NADPH + H+ + Oxygen <=> 2-Polyprenyl-6-hydroxyphenol + NADP+ + H2O (R08768, EC 1.14.13.240). Catalysed by 2-polyprenylphenol 6-hydroxylase: FM038_019875.
(5) 2-Polyprenyl-6-hydroxyphenol <=> 2-Polyprenyl-6-methoxyphenol. 2-Polyprenyl-6-hydroxyphenol + S-Adenosyl-L-methionine <=> 2-Polyprenyl-6-methoxyphenol + S-Adenosyl-L-homocysteine (R08769, EC 2.1.1.222). Catalysed by 2-polyprenyl-6-hydroxyphenyl methylase / 3-demethylubiquinone-9 3-methyltransferase: ubiG (FM038_012535).
(6) 2-Polyprenyl-6-methoxyphenol <=> 2-Methoxy-6-all-trans-polyprenyl-1,4-benzoquinol. 2-Polyprenyl-6-methoxyphenol + Oxygen <=> 2-Methoxy-6-all-trans-polyprenyl-1,4-benzoquinol + H2O (R12658, EC 1.14.13.-). Catalysed by 2-octaprenyl-6-methoxyphenol hydroxylase: ubiH (FM038_019880).
(7) 2-Methoxy-6-all-trans-polyprenyl-1,4-benzoquinol <=> 5-Methoxy-2-methyl-3-(all-trans-polyprenyl)benzene-1,4-diol. S-Adenosyl-L-methionine + 2-Methoxy-6-all-trans-polyprenyl-1,4-benzoquinol <=> S-Adenosyl-L-homocysteine + 5-Methoxy-2-methyl-3-(all-trans-polyprenyl)benzene-1,4-diol (R09737, EC 2.1.1.201). Catalysed by demethylmenaquinone methyltransferase / 2-methoxy-6-polyprenyl-1,4-benzoquinol methylase: ubiE.
(8) 5-Methoxy-2-methyl-3-(all-trans-polyprenyl)benzene-1,4-diol <=> 3-Demethylubiquinol. 5-Methoxy-2-methyl-3-(all-trans-polyprenyl)benzene-1,4-diol + Reduced acceptor + Oxygen <=> 3-Demethylubiquinol + Acceptor + H2O (R12067, EC 1.14.99.60). Catalysed by 3-demethoxyubiquinol 3-hydroxylase: FM038_018890.
(9) 3-Demethylubiquinol <=> Ubiquinol. S-Adenosyl-L-methionine + 3-Demethylubiquinol <=> S-Adenosyl-L-homocysteine + Ubiquinol (R12657, EC 2.1.1.64). Catalysed by 2-polyprenyl-6-hydroxyphenyl methylase / 3-demethylubiquinone-9 3-methyltransferase: ubiG.

Ubiquinone biosynthesis, O2-independent, prokaryotes, chorismate (+ polyprenyl-PP) => ubiquinol (module M00989, complete in this genome)
(1) Chorismate <=> 4-Hydroxybenzoate. Reaction R01302 (FM038_024705), as in step 1 of module M00117.
(2) 4-Hydroxybenzoate + all-trans-Polyprenyl diphosphate <=> 4-Hydroxy-3-polyprenylbenzoate. Reaction R05000 (ubiA), as in step 2 of module M00117.
(3) 4-Hydroxy-3-polyprenylbenzoate <=> 2-Polyprenylphenol. Reaction R04985 (ubiD, FM038_003830), as in step 3 of module M00117.
(4) 2-Polyprenylphenol <=> 2-Polyprenyl-6-hydroxyphenol. 2-Polyprenylphenol + Prephenate + Acceptor <=> 2-Polyprenyl-6-hydroxyphenol + Phenylpyruvate + CO2 + Reduced acceptor (R13439, EC 1.97.1.15). Catalysed by 2-(all-trans-polyprenyl)phenol 6-hydroxylase (prephenate) UbiU: FM038_018290; 2-(all-trans-polyprenyl)phenol 6-hydroxylase (prephenate) UbiV: FM038_018295.
(5) 2-Polyprenyl-6-hydroxyphenol <=> 2-Polyprenyl-6-methoxyphenol. Reaction R08769 (ubiG), as in step 5 of module M00117.
(6) 2-Polyprenyl-6-methoxyphenol <=> 2-Methoxy-6-all-trans-polyprenyl-1,4-benzoquinol. 2-Polyprenyl-6-methoxyphenol + Prephenate + Acceptor <=> 2-Methoxy-6-all-trans-polyprenyl-1,4-benzoquinol + Phenylpyruvate + CO2 + Reduced acceptor (R13440, EC 1.97.1.15). Catalysed by 2-(all-trans-polyprenyl)phenol 6-hydroxylase (prephenate) UbiU: FM038_018290; 2-(all-trans-polyprenyl)phenol 6-hydroxylase (prephenate) UbiV: FM038_018295.
(7) 2-Methoxy-6-all-trans-polyprenyl-1,4-benzoquinol <=> 5-Methoxy-2-methyl-3-(all-trans-polyprenyl)benzene-1,4-diol. Reaction R09737 (ubiE), as in step 7 of module M00117.
(8) 5-Methoxy-2-methyl-3-(all-trans-polyprenyl)benzene-1,4-diol <=> 3-Demethylubiquinol. 5-Methoxy-2-methyl-3-(all-trans-polyprenyl)benzene-1,4-diol + Prephenate + Acceptor <=> 3-Demethylubiquinol + Phenylpyruvate + CO2 + Reduced acceptor (R13441, EC 1.97.1.15). Catalysed by 2-(all-trans-polyprenyl)phenol 6-hydroxylase (prephenate) UbiU: FM038_018290; 2-(all-trans-polyprenyl)phenol 6-hydroxylase (prephenate) UbiV: FM038_018295.
(9) 3-Demethylubiquinol <=> Ubiquinol. Reaction R12657 (ubiG), as in step 9 of module M00117.

Shikimate pathway, phosphoenolpyruvate + erythrose-4P => chorismate (module M00022, complete in this genome)
(1) Phosphoenolpyruvate + D-Erythrose 4-phosphate <=> 2-Dehydro-3-deoxy-D-arabino-heptonate 7-phosphate. Phosphoenolpyruvate + D-Erythrose 4-phosphate + H2O <=> 2-Dehydro-3-deoxy-D-arabino-heptonate 7-phosphate + Orthophosphate (R01826, EC 2.5.1.54). Catalysed by 3-deoxy-7-phosphoheptulonate synthase: aroG (FM038_004700), FM038_006000, FM038_013970.
(2) 2-Dehydro-3-deoxy-D-arabino-heptonate 7-phosphate <=> 3-Dehydroquinate. 2-Dehydro-3-deoxy-D-arabino-heptonate 7-phosphate <=> 3-Dehydroquinate + Orthophosphate (R03083, EC 4.2.3.4). Catalysed by 3-dehydroquinate synthase: aroB (FM038_023345).
(3) 3-Dehydroquinate <=> 3-Dehydroshikimate. 3-Dehydroquinate <=> 3-Dehydroshikimate + H2O (R03084, EC 4.2.1.10). Catalysed by 3-dehydroquinate dehydratase II: aroQ (FM038_002745).
(4) 3-Dehydroshikimate <=> Shikimate. Shikimate + NADP+ <=> 3-Dehydroshikimate + NADPH + H+ (R02413, EC 1.1.1.25). Catalysed by shikimate dehydrogenase: aroE (FM038_000215).
(5) Shikimate <=> Shikimate 3-phosphate. ATP + Shikimate <=> ADP + Shikimate 3-phosphate (R02412, EC 2.7.1.71). Catalysed by shikimate kinase: aroK (FM038_023350).
(6) Shikimate 3-phosphate <=> 5-O-(1-Carboxyvinyl)-3-phosphoshikimate. Phosphoenolpyruvate + Shikimate 3-phosphate <=> Orthophosphate + 5-O-(1-Carboxyvinyl)-3-phosphoshikimate (R03460, EC 2.5.1.19). Catalysed by 3-phosphoshikimate 1-carboxyvinyltransferase: aroA (FM038_012515).
(7) 5-O-(1-Carboxyvinyl)-3-phosphoshikimate <=> Chorismate. 5-O-(1-Carboxyvinyl)-3-phosphoshikimate <=> Chorismate + Orthophosphate (R01714, EC 4.2.3.5). Catalysed by chorismate synthase: aroC (FM038_008285).

Tryptophan biosynthesis, chorismate => tryptophan (module M00023, complete in this genome)
(1) Chorismate <=> Anthranilate. Chorismate + Ammonia <=> Anthranilate + Pyruvate + H2O (R00985, EC 4.1.3.27). Catalysed by anthranilate synthase component I: FM038_008885; anthranilate synthase component II: FM038_008880. Alternatively: Chorismate + L-Glutamine <=> Anthranilate + Pyruvate + L-Glutamate (R00986, EC 4.1.3.27). Catalysed by anthranilate synthase component I: FM038_008885; anthranilate synthase component II: FM038_008880.
(2) Anthranilate <=> N-(5-Phospho-D-ribosyl)anthranilate. N-(5-Phospho-D-ribosyl)anthranilate + Diphosphate <=> Anthranilate + 5-Phospho-alpha-D-ribose 1-diphosphate (R01073, EC 2.4.2.18). Catalysed by anthranilate phosphoribosyltransferase: trpD (FM038_008875).
(3) N-(5-Phospho-D-ribosyl)anthranilate <=> 1-(2-Carboxyphenylamino)-1-deoxy-D-ribulose 5-phosphate (R03509, EC 5.3.1.24). Catalysed by indole-3-glycerol phosphate synthase / phosphoribosylanthranilate isomerase: trpCF (FM038_008870).
(4) 1-(2-Carboxyphenylamino)-1-deoxy-D-ribulose 5-phosphate <=> Indoleglycerol phosphate. 1-(2-Carboxyphenylamino)-1-deoxy-D-ribulose 5-phosphate <=> Indoleglycerol phosphate + CO2 + H2O (R03508, EC 4.1.1.48). Catalysed by indole-3-glycerol phosphate synthase / phosphoribosylanthranilate isomerase: trpCF.
(5) Indoleglycerol phosphate <=> L-Tryptophan. L-Serine + Indoleglycerol phosphate <=> L-Tryptophan + D-Glyceraldehyde 3-phosphate + H2O (R02722, EC 4.2.1.20). Catalysed by tryptophan synthase alpha chain: trpA (FM038_008860); tryptophan synthase beta chain: trpB (FM038_008865), trpB (FM038_017400).

Glyoxylate cycle (module M00012, complete in this genome)
(1) Acetyl-CoA + Oxaloacetate <=> Citrate. Citrate + CoA <=> Acetyl-CoA + H2O + Oxaloacetate (R00351, EC 2.3.3.1, 2.3.3.5). Catalysed by citrate synthase: FM038_009160; 2-methylcitrate synthase: prpC (FM038_007005).
(2) Citrate <=> cis-Aconitate. Citrate <=> cis-Aconitate + H2O (R01325, EC 4.2.1.3). Catalysed by aconitate hydratase 2 / 2-methylisocitrate dehydratase: acnB (FM038_001995).
(3) cis-Aconitate <=> Isocitrate. Isocitrate <=> cis-Aconitate + H2O (R01900, EC 4.2.1.3). Catalysed by aconitate hydratase 2 / 2-methylisocitrate dehydratase: acnB.
(4) Isocitrate <=> Glyoxylate. Isocitrate <=> Succinate + Glyoxylate (R00479, EC 4.1.3.1). Catalysed by isocitrate/methylisocitrate lyase: FM038_012790.
(5) Acetyl-CoA + Glyoxylate <=> (S)-Malate. (S)-Malate + CoA <=> Acetyl-CoA + H2O + Glyoxylate (R00472, EC 2.3.3.9). Catalysed by malate synthase: FM038_011485, FM038_012780, FM038_016250.
(6) (S)-Malate <=> Oxaloacetate. (S)-Malate + NAD+ <=> Oxaloacetate + NADH + H+ (R00342, EC 1.1.1.37). Catalysed by malate dehydrogenase: mdh (FM038_004780).

Threonine biosynthesis, aspartate => homoserine => threonine (module M00018, complete in this genome)
(1) L-Aspartate <=> 4-Phospho-L-aspartate. ATP + L-Aspartate <=> ADP + 4-Phospho-L-aspartate (R00480, EC 2.7.2.4). Catalysed by aspartate kinase: lysC (FM038_004050); bifunctional aspartokinase / homoserine dehydrogenase 1: thrA (FM038_006060); bifunctional aspartokinase / homoserine dehydrogenase 2: FM038_003030.
(2) 4-Phospho-L-aspartate <=> L-Aspartate 4-semialdehyde. L-Aspartate 4-semialdehyde + Orthophosphate + NADP+ <=> 4-Phospho-L-aspartate + NADPH + H+ (R02291, EC 1.2.1.11). Catalysed by aspartate-semialdehyde dehydrogenase: FM038_008365.
(3) L-Aspartate 4-semialdehyde <=> L-Homoserine. L-Homoserine + NAD+ <=> L-Aspartate 4-semialdehyde + NADH + H+ (R01773, EC 1.1.1.3). Catalysed by bifunctional aspartokinase / homoserine dehydrogenase 1: thrA; bifunctional aspartokinase / homoserine dehydrogenase 2: FM038_003030. Alternatively: L-Homoserine + NADP+ <=> L-Aspartate 4-semialdehyde + NADPH + H+ (R01775, EC 1.1.1.3). Catalysed by bifunctional aspartokinase / homoserine dehydrogenase 1: thrA; bifunctional aspartokinase / homoserine dehydrogenase 2: FM038_003030.
(4) L-Homoserine <=> O-Phospho-L-homoserine. ATP + L-Homoserine <=> ADP + O-Phospho-L-homoserine (R01771, EC 2.7.1.39). Catalysed by homoserine kinase: thrB (FM038_006065).
(5) O-Phospho-L-homoserine <=> L-Threonine. O-Phospho-L-homoserine + H2O <=> L-Threonine + Orthophosphate (R01466, EC 4.2.3.1). Catalysed by threonine synthase: thrC (FM038_006070).

Leucine biosynthesis, 2-oxoisovalerate => 2-oxoisocaproate (module M00432, complete in this genome)
(1) 3-Methyl-2-oxobutanoic acid + Acetyl-CoA <=> alpha-Isopropylmalate. alpha-Isopropylmalate + CoA <=> Acetyl-CoA + 3-Methyl-2-oxobutanoic acid + H2O (R01213, EC 2.3.3.13). Catalysed by 2-isopropylmalate synthase: leuA (FM038_001715).
(2) alpha-Isopropylmalate <=> (2R,3S)-3-Isopropylmalate. alpha-Isopropylmalate <=> 2-Isopropylmaleate + H2O (R03968, EC 4.2.1.33). Catalysed by 3-isopropylmalate/(R)-2-methylmalate dehydratase large subunit: leuC (FM038_001725); 3-isopropylmalate/(R)-2-methylmalate dehydratase small subunit: leuD (FM038_001730). Then: (2R,3S)-3-Isopropylmalate <=> 2-Isopropylmaleate + H2O (R04001, EC 4.2.1.33). Catalysed by 3-isopropylmalate/(R)-2-methylmalate dehydratase large subunit: leuC; 3-isopropylmalate/(R)-2-methylmalate dehydratase small subunit: leuD.
(3) (2R,3S)-3-Isopropylmalate => 4-Methyl-2-oxopentanoate. (2R,3S)-3-Isopropylmalate + NAD+ <=> (2S)-2-Isopropyl-3-oxosuccinate + NADH + H+ (R04426, EC 1.1.1.85). Catalysed by 3-isopropylmalate dehydrogenase: leuB (FM038_001720). Then: 4-Methyl-2-oxopentanoate + CO2 <=> (2S)-2-Isopropyl-3-oxosuccinate (R01652). Non-enzymatic.

dTDP-L-Rha biosynthesis, Glc-1P => dTDP-L-Rha (module M00793, complete in this genome)
(1) D-Glucose 1-phosphate <=> dTDP-glucose. dTTP + D-Glucose 1-phosphate <=> Diphosphate + dTDP-glucose (R02328, EC 2.7.7.24). Catalysed by glucose-1-phosphate thymidylyltransferase: rfbA (FM038_015480).
(2) dTDP-glucose <=> dTDP-4-oxo-6-deoxy-D-glucose. dTDP-glucose <=> dTDP-4-oxo-6-deoxy-D-glucose + H2O (R06513, EC 4.2.1.46). Catalysed by dTDP-glucose 4,6-dehydratase: rfbB (FM038_015475).
(3) dTDP-4-oxo-6-deoxy-D-glucose <=> dTDP-4-dehydro-beta-L-rhamnose (R06514, EC 5.1.3.13). Catalysed by dTDP-4-dehydrorhamnose 3,5-epimerase: rfbC (FM038_000575).
(4) dTDP-4-dehydro-beta-L-rhamnose <=> dTDP-L-rhamnose. dTDP-L-rhamnose + NADP+ <=> dTDP-4-dehydro-beta-L-rhamnose + NADPH + H+ (R02777, EC 1.1.1.133). Catalysed by dTDP-4-dehydrorhamnose reductase: rfbD (FM038_000570), FM038_002870.

Phenylalanine biosynthesis, chorismate => phenylpyruvate => phenylalanine (module M00024, complete in this genome)
(1) Chorismate <=> Prephenate (R01715, EC 5.4.99.5). Catalysed by chorismate mutase / prephenate dehydratase: FM038_006025; chorismate mutase / prephenate dehydrogenase: tyrA (FM038_006005).
(2) Prephenate <=> Phenylpyruvate. Prephenate <=> Phenylpyruvate + H2O + CO2 (R01373, EC 4.2.1.51). Catalysed by chorismate mutase / prephenate dehydratase: FM038_006025.
(3) Phenylpyruvate <=> L-Phenylalanine. L-Phenylalanine + 2-Oxoglutarate <=> Phenylpyruvate + L-Glutamate (R00694, EC 2.6.1.1, 2.6.1.57, 2.6.1.9). Catalysed by aspartate aminotransferase: FM038_012520; histidinol-phosphate aminotransferase: hisC; aromatic-amino-acid transaminase: FM038_012090.

Cysteine biosynthesis, serine => cysteine (module M00021, complete in this genome)
(1) L-Serine <=> O-Acetyl-L-serine. L-Serine + Acetyl-CoA <=> O-Acetyl-L-serine + CoA (R00586, EC 2.3.1.30). Catalysed by serine O-acetyltransferase: cysE (FM038_002280), cysE (FM038_014960).
